akk_GCF_000020225.1 (Zhangjyfree/fast-mic-manuscript): thiazole component of thiamine diphosphate biosynthesis II
Organism: an organism or community that the file does not name
4 reactions and 4 genes.

reaction | equation | compartment | EC | gene rule | PMID
1-Deoxy-D-xylulose-5-phosphate pyruvate-lyase (carboxylating) | H+ + Pyruvate + Glyceraldehyde3-phosphate => CO2 + 1-deoxy-D-xylulose5-phosphate | cytosol | 2.2.1.7 | NC_010655_1_317 | -
thiazole synthase | 1-deoxy-D-xylulose5-phosphate + C-terminal Gly-NH-CH(2)-C(O)SH residue + Iminoglycine => 2 H2O + (2R,5Z)-4-methyl-5-[2-(phosphonatooxy)ethylidene]-2,5-dihydro-1,3-thiazole-2-carboxylate + C-terminal Gly-Gly residue | cytosol | 2.8.1.10 | NC_010655_1_721 | -
RXN-9787 | L-Cysteine + a [ThiI sulfur-carrier protein]-L-cysteine => L-Alanine + a ThiI persulfide | cytosol | 2.8.1.7 | NC_010655_1_194 or NC_010655_1_473 | -
RXN-9788 | 2 Reducedferredoxin + a ThiI persulfide + Adenylated-ThiS-Proteins => AMP + 2 Oxidizedferredoxin + a [ThiI sulfur-carrier protein]-L-cysteine + C-terminal Gly-NH-CH(2)-C(O)SH residue | cytosol | 2.8.1.7 | NC_010655_1_194 or NC_010655_1_473 | -

Genes: NC_010655_1_317, NC_010655_1_194, NC_010655_1_473, NC_010655_1_721